One subsystem of SRR9205657.asm1 (Gibbons-Lab/2021_microbiome_course_data), a genome-scale metabolic model of an organism or community that the file does not name: 28 reactions and 30 genes.
The model file names no subsystems; reactions are grouped by the subsystem or pathway that their identifiers have in BiGG, VMH, KEGG or MetaCyc, so a group may be only a fragment of its pathway.

1. Adenylosuccinate synthase, EC 6.3.4.4
   L-Aspartate + GTP + IMP -> N6-(1,2-Dicarboxyethyl)-AMP + GDP + 2 H+ + Phosphate  (cytosol)
   Genes: k141_145_16
   Rhea 15753, 15754; KEGG R01135; MetaNetX MNXR95495

2. Adenylsuccinate lyase, EC 4.3.2.2
   N6-(1,2-Dicarboxyethyl)-AMP <-> AMP + Fumarate  (cytosol)
   Genes: k141_19_35
   Rhea 16853, 16854; KEGG R01083; MetaNetX MNXR95493

3. Adenylosuccinate lyase, EC 4.3.2.2
   (S)-2-[5-Amino-1-(5-phospho-D-ribosyl)imidazole-4-carboxamido]succinate <-> 5-Amino-1-(5-Phospho-D-ribosyl)imidazole-4-carboxamide + Fumarate  (cytosol)
   Genes: k141_19_35
   Rhea 23920, 23921; KEGG R04559; MetaNetX MNXR108966

4. Phosphoribosylaminoimidazolecarboxamide formyltransferase, EC 2.1.2.3
   10-Formyltetrahydrofolate + 5-Amino-1-(5-Phospho-D-ribosyl)imidazole-4-carboxamide <-> 5-Formamido-1-(5-phospho-D-ribosyl)imidazole-4-carboxamide + 5,6,7,8-Tetrahydrofolate  (cytosol)
   Genes: k141_147_5 or k141_78_20
   Rhea 22192, 22193; KEGG R04560; MetaNetX MNXR95639

5. IMP cyclohydrolase, EC 2.1.2.3, 3.5.4.10
   H2O + IMP <-> 5-Formamido-1-(5-phospho-D-ribosyl)imidazole-4-carboxamide  (cytosol)
   Genes: k141_147_5 or k141_78_20
   Rhea 18445, 18446; KEGG R01127; MetaNetX MNXR100783

6. Phosphoribosylglycinamide formyltransferase, EC 2.1.2.2
   10-Formyltetrahydrofolate + N1-(5-Phospho-D-ribosyl)glycinamide <-> N2-Formyl-N1-(5-phospho-D-ribosyl)glycinamide + H+ + 5,6,7,8-Tetrahydrofolate  (cytosol)
   Genes: k141_110_9 or k141_123_18 or k141_152_119 or k141_166_140
   Rhea 15053, 15054; KEGG R04325; MetaNetX MNXR99623

7. Phosphoribosylformylglycinamidine synthase, EC 6.3.5.3
   ATP + N2-Formyl-N1-(5-phospho-D-ribosyl)glycinamide + L-Glutamine + H2O -> ADP + 2-(Formamido)-N1-(5-phospho-D-ribosyl)acetamidine + L-Glutamate + 2 H+ + Phosphate  (cytosol)
   Genes: k141_97_199
   Rhea 17129, 17130; MetaNetX MNXR138721

8. Phosphoribosylaminoimidazole synthase, EC 6.3.3.1
   ATP + 2-(Formamido)-N1-(5-phospho-D-ribosyl)acetamidine -> ADP + 5-amino-1-(5-phospho-D-ribosyl)imidazole + H+ + Phosphate  (cytosol)
   Genes: k141_123_18
   Rhea 23032, 23033; MetaNetX MNXR138720

9. Phosphoribosylaminoimidazole carboxylase, EC 6.3.4.18
   5-amino-1-(5-phospho-D-ribosyl)imidazole + ATP + Bicarbonate -> 5-phosphoribosyl-5-carboxyaminoimidazole + ADP + H+ + Phosphate  (cytosol)
   Genes: k141_110_9 or k141_111_103
   Rhea 19317, 19318; MetaNetX MNXR95644

10. Phosphoribosylaminoimidazole carboxylase (mutase rxn), EC 5.4.99.18
   5-amino-1-(5-phospho-D-ribosyl)imidazole-4-carboxylate <-> 5-phosphoribosyl-5-carboxyaminoimidazole  (cytosol)
   Genes: k141_111_103
   Rhea 13193, 13194; KEGG R07405; MetaNetX MNXR95645

11. Fumarate dependent DHORD, EC 1.3.98.1
   (S)-Dihydroorotate + Fumarate -> Orotate + Succinate  (cytosol)
   Genes: k141_133_21 or k141_21_9
   Rhea 30059, 30060; KEGG R01867; MetaNetX MNXR97425

12. Orotate phosphoribosyltransferase, EC 2.4.2.10
   Orotidine 5'-phosphate + Diphosphate <-> Orotate + 5-Phospho-alpha-D-ribose 1-diphosphate  (cytosol)
   Genes: k141_128_81
   Rhea 10380, 10381; KEGG R01870; MetaNetX MNXR102231

13. Glutamine phosphoribosyldiphosphate amidotransferase, EC 2.4.2.14
   L-Glutamine + H2O + 5-Phospho-alpha-D-ribose 1-diphosphate -> L-Glutamate + Diphosphate + 5-Phospho-beta-D-ribosylamine  (cytosol)
   Genes: k141_56_15 or k141_78_60
   Rhea 14905, 14906; KEGG R01072; MetaNetX MNXR100287

14. Phosphoribosylglycinamide synthase, EC 6.3.4.13
   ATP + Glycine + 5-Phospho-beta-D-ribosylamine <-> ADP + N1-(5-Phospho-D-ribosyl)glycinamide + H+ + Phosphate  (cytosol)
   Genes: k141_123_18
   KEGG R04144; MetaNetX MNXR103139

15. GAR transformylase-T, EC 2.1.2.-
   ATP + Formate + N1-(5-Phospho-D-ribosyl)glycinamide -> ADP + N2-Formyl-N1-(5-phospho-D-ribosyl)glycinamide + H+ + Phosphate  (cytosol)
   Genes: k141_110_9 or k141_152_119
   Rhea 24829, 24830; KEGG R06974; MetaNetX MNXR100042

16. Aspartate carbamoyltransferase, EC 2.1.3.2
   L-Aspartate + Carbamoyl phosphate -> N-Carbamoyl-L-aspartate + H+ + Phosphate  (cytosol)
   Genes: k141_77_25 or k141_78_62 or (k141_65_6 and k141_77_25)
   Rhea 20013, 20014; KEGG R01397; MetaNetX MNXR96080

17. Dihydroorotase, EC 3.5.2.3
   (S)-Dihydroorotate + H2O <-> N-Carbamoyl-L-aspartate + H+  (cytosol)
   Genes: k141_128_221 or k141_65_6 or k141_78_62
   Rhea 24296, 24297; KEGG R01993; MetaNetX MNXR97428

18. CTP synthase (glutamine), EC 6.3.4.2
   ATP + L-Glutamine + H2O + UTP -> ADP + CTP + L-Glutamate + 2 H+ + Phosphate  (cytosol)
   Genes: k141_146_25
   Rhea 26426, 26427; KEGG R00573; MetaNetX MNXR96945

19. Dihydoorotic acid dehydrogenase (quinone8)
   (S)-Dihydroorotate + Ubiquinone-8 -> Orotate + Ubiquinol-8  (cytosol)
   Genes: k141_21_8 or (k141_21_8 and k141_21_9)
   Rhea 28687, 28688; MetaNetX MNXR97418

20. Dihydroorotic acid (menaquinone-8)
   (S)-Dihydroorotate + Menaquinone 8 -> Menaquinol 8 + Orotate  (cytosol)
   Genes: k141_21_8 and k141_21_9
   Rhea 29199, 29200; MetaNetX MNXR97421

21. Dihydoorotic acid dehydrogenase  irreversible, EC 1.3.99.11
   (S)-Dihydroorotate + O2 -> Hydrogen peroxide + Orotate  (cytosol)
   Genes: k141_21_9 or (k141_21_8 and k141_21_9)
   Rhea 15441, 15442; MetaNetX MNXR97426

22. IMP dehydrogenase, EC 1.1.1.205
   H2O + IMP + NAD+ -> H+ + NADH + Xanthosine 5'-phosphate  (cytosol)
   Genes: k141_19_21
   Rhea 11708, 11709; KEGG R01130; MetaNetX MNXR100830

23. GMP synthase, EC 6.3.5.2
   ATP + Ammonium + Xanthosine 5'-phosphate -> AMP + GMP + 2 H+ + Diphosphate  (cytosol)
   Genes: k141_72_51 or k141_84_21
   Rhea 18301, 18302; KEGG R01230; MetaNetX MNXR100383

24. Guanylate kinase  GMPdATP, EC 2.7.4.8
   DATP + GMP <-> DADP + GDP  (cytosol)
   Genes: k141_137_9
   MetaNetX MNXR100145

25. GMP synthase, EC 6.3.5.2
   ATP + L-Glutamine + H2O + Xanthosine 5'-phosphate -> AMP + L-Glutamate + GMP + 2 H+ + Diphosphate  (cytosol)
   Genes: k141_72_51 or k141_84_21
   Rhea 11680, 11681; KEGG R01231; MetaNetX MNXR100384

26. Orotidine-5'-phosphate decarboxylase, EC 4.1.1.23
   H+ + Orotidine 5'-phosphate -> CO2 + UMP  (cytosol)
   Genes: k141_122_4
   Rhea 11596, 11597; KEGG R00965; MetaNetX MNXR102190

27. Phosphoribosylaminoimidazolesuccinocarboxamide synthase, EC 6.3.2.6
   5-amino-1-(5-phospho-D-ribosyl)imidazole-4-carboxylate + L-Aspartate + ATP -> (S)-2-[5-Amino-1-(5-phospho-D-ribosyl)imidazole-4-carboxamido]succinate + ADP + H+ + Phosphate  (cytosol)
   Genes: k141_72_79
   Rhea 22628, 22629; KEGG R04591; MetaNetX MNXR108987

28. YUMP synthetase
   Alpha-D-Ribose 5-phosphate + Uracil <-> H2O + Pseudouridine 5 phosphate  (cytosol)
   Genes: k141_123_62 or (k141_128_102 and k141_53_5)
   MetaNetX MNXR103310

Subsystem: Purine and Pyrimidine Biosynthesis